folate transformations I in an organism or community that the file does not name
Subsystem of miBC2022_Anaerotardibacter_muris_CLA_AA_M13-draft (thh32/MiMiC2), a genome-scale metabolic model of an organism or community that the file does not name. It holds 5 reactions and 3 genes.

1. 5,10-methylenetetrahydrofolate:NADP+ oxidoreductase, EC 1.5.1.5
   NADP + 5-10-Methylenetetrahydrofolate ⇌ NADPH + 5-10-Methenyltetrahydrofolate  (cytosol)
   Genes: NODE_1_length_475860_cov_74.251346_340695_339850

2. 5,10-Methenyltetrahydrofolate 5-hydrolase(decyclizing), EC 3.5.4.9
   H2O + 5-10-Methenyltetrahydrofolate ⇌ H+ + 10-Formyltetrahydrofolate  (cytosol)
   Genes: NODE_1_length_475860_cov_74.251346_340695_339850

3. Formate:tetrahydrofolate ligase (ADP-forming), EC 6.3.4.3
   ATP + Formate + Tetrahydrofolate → ADP + Phosphate + 10-Formyltetrahydrofolate  (cytosol)
   Genes: NODE_1_length_475860_cov_74.251346_343004_341340

4. 5,10-Methylenetetrahydrofolate:glycine hydroxymethyltransferase, EC 2.1.2.1
   H2O + Glycine + 5-10-Methylenetetrahydrofolate ⇌ L-Serine + Tetrahydrofolate  (cytosol)
   Genes: NODE_2_length_297936_cov_54.711142_112423_111200

5. 5,10-methylenetetrahydromethanopterin:glycine hydroxymethyltransferase, EC 2.1.2.1
   L-Serine + H4MPT → H2O + Glycine + 5,10-Methylenetetrahydromethanopterin  (cytosol)
   Genes: NODE_2_length_297936_cov_54.711142_112423_111200